One subsystem of model_Lplantarum_diamond_auto (BioSystemsUM/merlinv4_paper), a genome-scale metabolic model of Lactiplantibacillus plantarum WCFS1: 7 reactions and 10 genes.

reaction | equation | compartment | EC | gene rule | PMID
1D-myo-Inositol 3-phosphate + H2O <=> myo-Inositol + Orthophosphate | H2O + 1D-myo-Inositol 3-phosphate <-> myo-Inositol + Orthophosphate | inside | 3.1.3.25 | lp_2147 | -
myo-Inositol + NAD+ <=> 2,4,6/3,5-Pentahydroxycyclohexanone + NADH + H+ | myo-Inositol + NAD+ <-> H+ + 2,4,6/3,5-Pentahydroxycyclohexanone + NADH | inside | 1.1.1.18 | lp_3612 or lp_3606 or lp_3605 or lp_3608 | -
dTDP-L-rhamnose + NADP+ <=> dTDP-4-dehydro-beta-L-rhamnose + NADPH + H+ | NADP+ + dTDP-L-rhamnose <-> H+ + NADPH + dTDP-4-dehydro-beta-L-rhamnose | inside | 1.1.1.133 | lp_1190 | -
dTDP-4-oxo-6-deoxy-D-glucose <=> dTDP-4-dehydro-beta-L-rhamnose | dTDP-4-oxo-6-deoxy-D-glucose <-> dTDP-4-dehydro-beta-L-rhamnose | inside | 5.1.3.13 | lp_1188 | -
D-Glucose 1-phosphate <=> D-Glucose 6-phosphate | D-Glucose 1-phosphate <-> D-Glucose 6-phosphate | inside | 5.4.2.2, 5.4.2.5 | lp_0764 | -
dTTP + D-Glucose 1-phosphate <=> Diphosphate + dTDP-glucose | D-Glucose 1-phosphate + dTTP <-> Diphosphate + dTDP-glucose | inside | 2.7.7.24 | lp_1186 | -
dTDP-glucose <=> dTDP-4-oxo-6-deoxy-D-glucose + H2O | dTDP-glucose <-> H2O + dTDP-4-oxo-6-deoxy-D-glucose | inside | 4.2.1.46 | lp_1189 | -

Subsystem: Streptomycin biosynthesis